A KEGG organism pathway
Organism: Pseudoalteromonas maricaloris DSM 15914 (Prokaryotes > Bacteria > other Gammaproteobacteria > Pseudoalteromonas)
Genes are placed on KEGG's reference pathway by orthology. The organism may not use every step.

[Reaction sequence 1]
Step 1: Sulfate => Adenylyl sulfate. ATP + Sulfate <=> Diphosphate + Adenylyl sulfate (R00529, EC 2.7.7.4). Catalysed by sulfate adenylyltransferase subunit 1: cysN (R5H13_01550); sulfate adenylyltransferase subunit 2: cysD (R5H13_01555).
Step 2: Adenylyl sulfate => 3'-Phosphoadenylyl sulfate. ATP + Adenylyl sulfate <=> ADP + 3'-Phosphoadenylyl sulfate (R00509, EC 2.7.1.25). Catalysed by adenylylsulfate kinase: cysC (R5H13_01540).
Step 3: 3'-Phosphoadenylyl sulfate => Sulfite. Thioredoxin + 3'-Phosphoadenylyl sulfate <=> Thioredoxin disulfide + Sulfite + Adenosine 3',5'-bisphosphate (R02021, EC 1.8.4.8). Catalysed by phosphoadenosine phosphosulfate reductase: R5H13_01465.
Step 4: Sulfite => Hydrogen sulfide. Hydrogen sulfide + 3 NADP+ + 3 H2O <=> Sulfite + 3 NADPH + 3 H+ (R00858, EC 1.8.1.2). Catalysed by sulfite reductase (NADPH) flavoprotein alpha-component: R5H13_01455; sulfite reductase (NADPH) hemoprotein beta-component: cysI (R5H13_01460).

[Further reactions]
* Hydrogen sulfide => L-Cysteine. O-Acetyl-L-serine + Hydrogen sulfide <=> L-Cysteine + Acetate (R00897, EC 2.5.1.47). Catalysed by cysteine synthase: cysK (R5H13_07485).

The pathway described above: Sulfur cycle - Pseudoalteromonas maricaloris DSM 15914
KEGG pathway pmaz01320
Class: Pathway map

[Modules complete in this genome]
* Cysteine biosynthesis, serine => cysteine (M00021)
* Assimilatory sulfate reduction, sulfate => H2S (M00176)
